One subsystem of Mergem of new_model translated to metanetx (mergem v1.1.0) (natJimenez/eukaryo_methods), a genome-scale metabolic model of an organism or community that the file does not name: 3 reactions and 12 genes.
The model file names no subsystems; reactions are grouped by the subsystem or pathway that their identifiers have in BiGG, VMH, KEGG or MetaCyc, so a group may be only a fragment of its pathway.

reaction | equation | compartment | EC | gene rule | PMID
Acyl-Coa Oxidase | Myristoyl-Coa + O2 => H2O2 + (2E)-Tetradecenoyl-Coa | cytosol | - | ccx:COCOR_07019 or rhq:IM25_01165 or age:AA314_03010 or llu:AKJ09_05465 or mym:A176_000458 or tmo:TMO_0697 or sbf:JCM31447_01240 or gea:GARCT_01049 | -
Acyl-Coa Oxidase | Palmitoyl-Coa + O2 => H2O2 + (2E)-Hexadecenoyl-Coa | cytosol | - | ccx:COCOR_07019 or rhq:IM25_01165 or gau:GAU_0440 or age:AA314_03010 or llu:AKJ09_05465 or mym:A176_000458 or tmo:TMO_0697 or sbf:JCM31447_01240 or gea:GARCT_01049 | -
Acyl-Coa Oxidase | Hexanoyl-Coa + O2 => H2O2 + (2E)-Hexenoyl-Coa | cytosol | - | ccx:COCOR_07019 or chy:CHY_1350 or bmb:BruAb1_1314 or rhq:IM25_01165 or scl:sce1166 or age:AA314_03010 or llu:AKJ09_05465 or mym:A176_000458 or tmo:TMO_0697 or sbf:JCM31447_01240 or gea:GARCT_01049 | -

Genes: ccx:COCOR_07019, rhq:IM25_01165, age:AA314_03010, llu:AKJ09_05465, mym:A176_000458, tmo:TMO_0697, sbf:JCM31447_01240, gea:GARCT_01049, gau:GAU_0440, chy:CHY_1350, bmb:BruAb1_1314, scl:sce1166

Subsystem: fatty acid beta-oxidation II (peroxisome)